Cardiolipin Biosynthesis CL(i-12:0/i-12:0/a-25:0/i-24:0) (SMP0051169, PW052077)

Organism: Homo sapiens
Category: Disease

Reactions and transport
1. NADH + Dihydroxyacetone phosphate + Hydrogen Ion => NAD + Glycerol 3-phosphate; catalysed by Glycerol-3-phosphate dehydrogenase [NAD(+)], cytoplasmic (GPD1)
2. Isododecanoyl-CoA + Glycerol 3-phosphate => Coenzyme A + LPA(i-12:0/0:0); catalysed by Glycerol-3-phosphate acyltransferase 1, mitochondrial (GPAM)
3. LPA(i-12:0/0:0) + Isododecanoyl-CoA => Coenzyme A + PA(i-12:0/i-12:0); catalysed by 1-acyl-sn-glycerol-3-phosphate acyltransferase epsilon (AGPAT5)
4. PA(i-12:0/i-12:0) + Cytidine triphosphate => Pyrophosphate + CDP-DG(i-12:0/i-12:0); catalysed by Phosphatidate cytidylyltransferase 2 (CDS2); EC 2.7.7.41
5. CDP-DG(i-12:0/i-12:0) + Glycerol 3-phosphate => Cytidine monophosphate + PGP(i-12:0/i-12:0); catalysed by CDP-diacylglycerol--glycerol-3-phosphate 3-phosphatidyltransferase, mitochondrial (PGS1); EC 2.7.8.5
6. Water + PGP(i-12:0/i-12:0) => PG(i-12:0/i-12:0) + Phosphate; catalysed by Phosphatidylglycerophosphatase and protein-tyrosine phosphatase 1 (PTPMT1)
7. PG(i-12:0/i-12:0) + CDP-DG(a-25:0/i-24:0) => Cytidine monophosphate + CL(i-12:0/i-12:0/a-25:0/i-24:0); catalysed by Cardiolipin synthase (CRLS1)

Linked pathways
Glycolysis via Dihydroxyacetone phosphate

Proteins
Phosphatidate cytidylyltransferase 2 (CDS2, O95674); Cardiolipin synthase (CRLS1, Q9UJA2); CDP-diacylglycerol--glycerol-3-phosphate 3-phosphatidyltransferase, mitochondrial (PGS1, Q32NB8); Glycerol-3-phosphate acyltransferase 1, mitochondrial (GPAM, Q9HCL2); Glycerol-3-phosphate dehydrogenase [NAD(+)], cytoplasmic (GPD1, P21695); Phosphatidylglycerophosphatase and protein-tyrosine phosphatase 1 (PTPMT1, Q8WUK0); 1-acyl-sn-glycerol-3-phosphate acyltransferase epsilon (AGPAT5, Q9NUQ2)

Metabolites
CDP-DG(a-25:0/i-24:0); CDP-DG(i-12:0/i-12:0); CL(i-12:0/i-12:0/a-25:0/i-24:0); Coenzyme A; Cytidine monophosphate; Cytidine triphosphate; Dihydroxyacetone phosphate; Glycerol 3-phosphate; Hydrogen Ion; Isododecanoyl-CoA; LPA(i-12:0/0:0); NAD; NADH; PA(i-12:0/i-12:0); PG(i-12:0/i-12:0); PGP(i-12:0/i-12:0); Phosphate; Pyrophosphate; Water

Description
Cardiolipin (CL) is an important component of the inner mitochondrial membrane where it constitutes about 20% of the total lipid composition. It is essential for the optimal function of numerous enzymes that are involved in mitochondrial energy metabolism. (Wikipedia) Cardiolipin biosynthesis occurs mainly in the mitochondria, but there also exists an alternative synthesis route for CDP-diacylglycerol that takes place in the endoplasmic reticulum. This second route may supplement this pathway. All membrane-localized enzymes are coloured dark green in the image. First, dihydroxyacetone phosphate (or glycerone phosphate) from glycolysis is used by the cytosolic enzyme glycerol-3-phosphate dehydrogenase [NAD(+)] to synthesize sn-glycerol 3-phosphate. Second, the mitochondrial outer membrane enzyme glycerol-3-phosphate acyltransferase esterifies an acyl-group to the sn-1 position of sn-glycerol 3-phosphate to form 1-acyl-sn-glycerol 3-phosphate (lysophosphatidic acid or LPA). Third, the enzyme 1-acyl-sn-glycerol-3-phosphate acyltransferase converts LPA into phosphatidic acid (PA or 1,2-diacyl-sn-glycerol 3-phosphate) by esterifying an acyl-group to the sn-2 position of the glycerol backbone. PA is then transferred to the inner mitochondrial membrane to continue cardiolipin synthesis. Fourth, magnesium-dependent phosphatidate cytidylyltransferase catalyzes the conversion of PA into CDP-diacylglycerol. Fifth, CDP-diacylglycerol--glycerol-3-phosphate 3-phosphatidyltransferase synthesizes phosphatidylglycerophosphate (PGP). Sixth, phosphatidylglycerophosphatase and protein-tyrosine phosphatase dephosphorylates PGP to form phosphatidylglycerol (PG). Last, cardiolipin synthase catalyzes the synthesis of cardiolipin by transferring a phosphatidyl group from a second CDP-diacylglycerol to PG. It requires a divalent metal cation cofactor. Newly synthesized cardiolipins undergo remodeling, a process carried out by the enzyme tafazzin. A mutated tafazzin gene disrupts this post-synthetic remodeling and causes Barth syndrome (BTHS), an X-linked human disease (PMID: 16973164). BTHS patients seem to lack acyl specificity and consequently, many potential cardiolipin species can exist (PMID: 16226238).

References
PMID 16678169, PMID 21173190, PMID 22409430, PMID 18238778, PMID 16460752, PMID 24549054, PMID 7772607, PMID 14702039, PMID 17974005